lane122s000536_megahit (franciscozorrilla/soil_auxo): Methionine Metabolism
Organism: an organism or community that the file does not name
16 reactions and 15 genes.
The model file names no subsystems; reactions are grouped by the subsystem or pathway that their identifiers have in BiGG, VMH, KEGG or MetaCyc, so a group may be only a fragment of its pathway.

reaction | equation | compartment | EC | gene rule | PMID
AHCYSNS: S-adenosylhomocysteine nucleosidase | S-Adenosyl-L-homocysteine + H2O → Adenine + S-Ribosyl-L-homocysteine | cytosol | 3.2.2.9 | k141_105_flag_0_multi_188_9776_len_100828_23 | -
AHCi: Adenosylhomocysteinase | S-Adenosyl-L-homocysteine + H2O ⇌ Adenosine + L-Homocysteine | cytosol | 3.3.1.1 | k141_170_flag_0_multi_189_9909_len_497546_425 | -
CYSTS: Cystathionine beta synthase | L-Homocysteine + L-Serine → L-Cystathionine + H2O | cytosol | 4.2.1.22 | k141_44_flag_0_multi_194_9695_len_152633_101 | -
CYSTGL: Cystathionine g lyase | L-Cystathionine + H2O → 2-Oxobutanoate + L-Cysteine + Ammonium | cytosol | 4.4.1.1 | - | -
SHSL1: O-succinylhomoserine lyase (L-cysteine) | L-Cysteine + O-Succinyl-L-homoserine → L-Cystathionine + H+ + Succinate | cytosol | 2.5.1.48 | k141_188_flag_1_multi_179_9914_len_248736_190 | -
CYSTL: Cystathionine b-lyase | L-Cystathionine + H2O → L-Homocysteine + Ammonium + Pyruvate | cytosol | 4.4.1.8 | k141_136_flag_0_multi_193_9580_len_110344_76 or k141_188_flag_1_multi_179_9914_len_248736_82 | -
METS: Methionine synthase | 5-Methyltetrahydrofolate + L-Homocysteine → H+ + L-Methionine + 5,6,7,8-Tetrahydrofolate | cytosol | 2.1.1.13 | k141_146_flag_0_multi_189_9800_len_113404_79 or k141_189_flag_0_multi_189_9938_len_366350_81 | -
METAT: Methionine adenosyltransferase | ATP + H2O + L-Methionine → S-Adenosyl-L-methionine + Phosphate + Diphosphate | cytosol | 2.5.1.6 | k141_146_flag_0_multi_189_9800_len_113404_1 | -
METOX1s: Methionine oxidation (spontaneous) | Hydrogen peroxide + L-Methionine → H2O + L-Methionine Sulfoxide | cytosol | - | none (spontaneous) | -
METSOXR1: L-methionine-S-oxide reductase | L-Methionine Sulfoxide + Reduced thioredoxin → H2O + L-Methionine + Oxidized thioredoxin | cytosol | 1.8.4.13, 1.8.4.14 | k141_161_flag_1_multi_182_0000_len_291329_247 or k141_187_flag_1_multi_179_9925_len_288454_209 or k141_30_flag_0_multi_185_9334_len_66854_44 or (k141_161_flag_1_multi_182_0000_len_291329_237 and k141_161_flag_1_multi_182_0000_len_291329_247) or (k141_161_flag_1_multi_182_0000_len_291329_247 and k141_187_flag_1_multi_179_9925_len_288454_209) | -
METOX2s: Methionine oxidation 2 (spontaneous) | Hydrogen peroxide + L-Methionine → H2O + L-methionine-R-sulfoxide | cytosol | - | none (spontaneous) | -
METSOXR2: L-methionine-R-sulfoxide reductase | L-methionine-R-sulfoxide + Reduced thioredoxin → H2O + L-Methionine + Oxidized thioredoxin | cytosol | 1.8.4.14 | k141_161_flag_1_multi_182_0000_len_291329_237 or k141_161_flag_1_multi_182_0000_len_291329_247 or k141_187_flag_1_multi_179_9925_len_288454_209 or (k141_161_flag_1_multi_182_0000_len_291329_237 and k141_188_flag_1_multi_179_9914_len_248736_11) or (k141_187_flag_1_multi_179_9925_len_288454_209 and k141_188_flag_1_multi_179_9914_len_248736_11) or (k141_188_flag_1_multi_179_9914_len_248736_11 and k141_30_flag_0_multi_185_9334_len_66854_44) | -
SHSL2r: O-succinylhomoserine lyase (H2S) | Hydrogen sulfide + O-Succinyl-L-homoserine ⇌ H+ + L-Homocysteine + Succinate | cytosol | 2.5.1.-, 2.5.1.48 | k141_188_flag_1_multi_179_9914_len_248736_190 | -
HSERTA: Homoserine O trans acetylase | Acetyl-CoA + L-Homoserine → O Acetyl L homoserine + CoA | cytosol | 2.3.1.31 | k141_188_flag_1_multi_179_9914_len_248736_190 or k141_191_flag_0_multi_187_9904_len_467785_68 | -
AHSERL2: O acetylhomoserine  thiol  lyase | O Acetyl L homoserine + Hydrogen sulfide → Acetate + H+ + L-Homocysteine | cytosol | 2.5.1.49 | k141_188_flag_1_multi_179_9914_len_248736_190 | -
SHSL4r: O succinylhomoserine lyase  elimination   reversible | H2O + O-Succinyl-L-homoserine → 2-Oxobutanoate + H+ + Ammonium + Succinate | cytosol | 2.5.1.48, 4.2.99.9 | - | -